Cardiolipin Biosynthesis CL(18:1(9Z)/18:2(9Z,12Z)/22:6(4Z,7Z,10Z,13Z,16Z,19Z)/16:0) (SMP0292376)

Organism: Mus musculus
Category: Metabolite Pathway / Metabolic

Description
Cardiolipin (CL) is an important component of the inner mitochondrial membrane where it constitutes about 20% of the total lipid composition. It is essential for the optimal function of numerous enzymes that are involved in mitochondrial energy metabolism (Wikipedia). Cardiolipin biosynthesis occurs mainly in the mitochondria, but there also exists an alternative synthesis route for CDP-diacylglycerol that takes place in the endoplasmic reticulum. This second route may supplement this pathway. All membrane-localized enzymes are coloured dark green in the image. First, dihydroxyacetone phosphate (or glycerone phosphate) from glycolysis is used by the cytosolic enzyme glycerol-3-phosphate dehydrogenase [NAD(+)] to synthesize sn-glycerol 3-phosphate. Second, the mitochondrial outer membrane enzyme glycerol-3-phosphate acyltransferase esterifies an acyl-group to the sn-1 position of sn-glycerol 3-phosphate to form 1-acyl-sn-glycerol 3-phosphate (lysophosphatidic acid or LPA). Third, the enzyme 1-acyl-sn-glycerol-3-phosphate acyltransferase converts LPA into phosphatidic acid (PA or 1,2-diacyl-sn-glycerol 3-phosphate) by esterifying an acyl-group to the sn-2 position of the glycerol backbone. PA is then transferred to the inner mitochondrial membrane to continue cardiolipin synthesis. Fourth, magnesium-dependent phosphatidate cytidylyltransferase catalyzes the conversion of PA into CDP-diacylglycerol. Fifth, CDP-diacylglycerol--glycerol-3-phosphate 3-phosphatidyltransferase synthesizes phosphatidylglycerophosphate (PGP). Sixth, phosphatidylglycerophosphatase and protein-tyrosine phosphatase dephosphorylates PGP to form phosphatidylglycerol (PG). Last, cardiolipin synthase catalyzes the synthesis of cardiolipin by transferring a phosphatidyl group from a second CDP-diacylglycerol to PG. It requires a divalent metal cation cofactor.

Proteins
Glycerol-3-phosphate dehydrogenase [NAD(+)], cytoplasmic (Gpd1, P13707); Glycerol-3-phosphate dehydrogenase [NAD(+)], cytoplasmic (Gpd1, Q5DTS5); 1-Acyl-sn-glycerol-3-phosphate acyltransferase epsilon (Agpat5, Q9D1E8); 1-acyl-sn-glycerol-3-phosphate acyltransferase epsilon (Agpat5, Q8CGN6); Phosphatidate cytidylyltransferase 2 (Cds2, Q99L43); Phosphatidate cytidylyltransferase 2 (Cds2, Q6NSU1); CDP-diacylglycerol--glycerol-3-phosphate 3-phosphatidyltransferase, mitochondrial (Pgs1, Q8BHF7); CDP-diacylglycerol--glycerol-3-phosphate 3-phosphatidyltransferase, mitochondrial (Pgs1, Q8R4R7); Phosphatidylglycerophosphatase and protein-tyrosine phosphatase 1 (Ptpmt1, Q66GT5); Phosphatidylglycerophosphatase and protein-tyrosine phosphatase 1 (Ptpmt1, Q9D622); Glycerol-3-phosphate acyltransferase; Cardiolipin synthase

Genes in the diagram
Gpam, Crls1

Metabolites
CDP-DG(18:1(9Z)/18:2(9Z,12Z)); CDP-DG(22:6(4Z,7Z,10Z,13Z,16Z,19Z)/16:0); Coenzyme A; Cytidine monophosphate; Cytidine triphosphate; Dihydroxyacetone phosphate; Glycerol 3-phosphate; Hydrogen Ion; Linoleoyl-CoA; LysoPA(18:1(9Z)/0:0); NAD; NADH; Oleoyl-CoA; PA(18:1(9Z)/18:2(9Z,12Z)); PG(16:0/16:0); PGP(18:1(9Z)/18:2(9Z,12Z)); Phosphate; Pyrophosphate; Water

Reactions among these elements
1. Dihydroxyacetone phosphate + NADH => Glycerol 3-phosphate + NAD; catalyst: Glycerol-3-phosphate dehydrogenase [NAD(+)], cytoplasmic (Gpd1)
2. Oleoyl-CoA + Glycerol 3-phosphate => Coenzyme A + LysoPA(18:1(9Z)/0:0); catalyst: Glycerol-3-phosphate acyltransferase (Gpam), glycerol-3-phosphate acyltransferase
3. LysoPA(18:1(9Z)/0:0) + Linoleoyl-CoA => PA(18:1(9Z)/18:2(9Z,12Z)) + Coenzyme A; catalyst: 1-Acyl-sn-glycerol-3-phosphate acyltransferase epsilon (Agpat5)
4. Cytidine triphosphate + PA(18:1(9Z)/18:2(9Z,12Z)) => Pyrophosphate + CDP-DG(18:1(9Z)/18:2(9Z,12Z)); catalyst: Phosphatidate cytidylyltransferase 2 (Cds2)
5. CDP-DG(18:1(9Z)/18:2(9Z,12Z)) + Glycerol 3-phosphate => PGP(18:1(9Z)/18:2(9Z,12Z)) + Cytidine monophosphate; catalyst: CDP-diacylglycerol--glycerol-3-phosphate 3-phosphatidyltransferase, mitochondrial (Pgs1)

References
PMID 3027100, PMID 3755721, PMID 3015943, PMID 1721057, PMID 16682971, PMID 16141072